One subsystem of 1009464.3 (emmamglass/PATHGENN), a genome-scale metabolic model of Gardnerella vaginalis HMP9231: 8 reactions and 7 genes.
The model file names no subsystems; reactions are grouped by the subsystem or pathway that their identifiers have in BiGG, VMH, KEGG or MetaCyc, so a group may be only a fragment of its pathway.
Identifiers like gvh:HMPREF9231_0649 are KEGG genes, often of other species, which seem to stand in for this genome's matching genes.

1. ATP:pantothenate 4'-phosphotransferase, EC 2.7.1.33, 2.7.1.34
   Pantetheine + ATP <=> Phosphopantetheine + ADP + H+  (cytosol)
   Genes: gvh:HMPREF9231_0649

2. Pantetheine-Phosphate Adenylyltransferase, EC 2.7.7.3
   Phosphopantetheine + ATP => Dephospho-CoA + PPi  (cytosol)
   Genes: gvh:HMPREF9231_0402

3. Dephospho-Coa Kinase, EC 2.7.1.24
   ATP + Dephospho-CoA => ADP + CoA + H+  (cytosol)
   Genes: gva:HMPREF0424_0605 or gvh:HMPREF9231_0594

4. ATP:pantothenate 4'-phosphotransferase, EC 2.7.1.33
   PAN + ATP <=> 4-phosphopantothenate + ADP + H+  (cytosol)
   Genes: gvh:HMPREF9231_0649

5. ATP:pantothenate 4'-phosphotransferase, EC 2.7.1.33
   N-Pantothenoylcysteine + ATP <=> (R)-4'-Phosphopantothenoyl-L-cysteine + ADP + H+  (cytosol)
   Genes: gvh:HMPREF9231_0649

6. (R)-Pantoate:NADP+ 2-oxidoreductase, EC 1.1.1.169
   Pantoate + NADP <=> 2-Dehydropantoate + NADPH + H+  (cytosol)
   Genes: gvh:HMPREF9231_0081

7. Acetolactate Synthase, EC 2.2.1.6
   2 Pyruvate + H+ => ALCTT + CO2  (cytosol)
   Genes: gvh:HMPREF9231_0674

8. CoA:apo-[acyl-carrier-protein] pantetheinephosphotransferase, EC 2.7.8.-, 2.7.8.7
   apo-ACP + CoA <=> Adenosine 3-5-bisphosphate + ACP  (cytosol)
   Genes: gvh:HMPREF9231_0309

Subsystem: Pantothenate and CoA biosynthesis